One subsystem of The Consensus Genome-Scale Metabolic Model of Yeast (hongzhonglu/digital_cell_course), a genome-scale metabolic model of Saccharomyces cerevisiae S288C: 16 reactions and 10 genes.

- acetyl-CoA + ACP1 ⇌ acetyl-ACP + CoA in the mitochondrion. acetyl-CoA ACP transacylase, encoded by ACP1 [YKL192C]. PMID 15387819.
- acetyl-CoA + ATP + bicarbonate → ADP + H+ + malonyl-CoA + phosphate in the cytoplasm. acetyl-CoA carboxylase, reaction (EC 6.3.4.14), encoded by BPL1 [YDL141W] and ACC1 [YNR016C].
- acetyl-CoA + 21 H+ + 7 malonyl-CoA + 14 NADPH → 7 CO2 + 7 CoA + 7 H2O + 14 NADP(+) + palmitoyl-CoA in the cytoplasm. fatty-acyl-CoA synthase (n-C16:0CoA) (EC 2.3.1.86), encoded by FAS1 [YKL182W] and FAS2 [YPL231W]. PMID 22345606.
- acetyl-CoA + 24 H+ + 8 malonyl-CoA + 16 NADPH → 8 CO2 + 8 CoA + 8 H2O + 16 NADP(+) + stearoyl-CoA in the cytoplasm. fatty-acyl-CoA synthase (n-C18:0CoA) (EC 2.3.1.86), encoded by FAS1 [YKL182W] and FAS2 [YPL231W]. PMID 22345606.
- malonyl-CoA + ACP1 ⇌ carboxyacetyl-ACP + CoA in the mitochondrion. malonyl-CoA-ACP transacylase (EC 2.3.1.39), encoded by ACP1 [YKL192C] and MCT1 [YOR221C]. PMID 15387819.
- CoA + ATP + myristate ⇌ myristoyl-CoA + AMP + diphosphate in the endoplasmic reticulum membrane. fatty-acid--CoA ligase (tetradecanoate), ER membrane (EC 6.2.1.3), encoded by FAA4 [YMR246W] or FAA1 [YOR317W]. PMID 22345606.
- CoA + ATP + palmitate ⇌ palmitoyl-CoA + AMP + diphosphate in the endoplasmic reticulum membrane. fatty-acid--CoA ligase (hexadecanoate), ER membrane (EC 6.2.1.3), encoded by FAA4 [YMR246W] or FAA1 [YOR317W]. PMID 22345606.
- CoA + ATP + palmitoleate ⇌ palmitoleoyl-CoA(4-) + AMP + diphosphate in the endoplasmic reticulum membrane. fatty-acid--CoA ligase (hexadecenoate), ER membrane (EC 6.2.1.3), encoded by FAA4 [YMR246W] or FAA1 [YOR317W]. PMID 22345606.
- CoA + ATP + stearate ⇌ stearoyl-CoA + AMP + diphosphate in the endoplasmic reticulum membrane. fatty-acid--CoA ligase (octadecanoate), ER membrane (EC 6.2.1.3), encoded by FAA4 [YMR246W] or FAA1 [YOR317W]. PMID 22345606.
- CoA + ATP + oleate ⇌ oleoyl-CoA + AMP + diphosphate in the endoplasmic reticulum membrane. fatty-acid--CoA ligase (octadecenoate), ER membrane (EC 6.2.1.3), encoded by FAA4 [YMR246W] or FAA1 [YOR317W]. PMID 22345606.
- CoA + ATP + myristate ⇌ diphosphate + AMP + myristoyl-CoA in the lipid particle. fatty-acid--CoA ligase (tetradecanoate), lipid particle (EC 6.2.1.3), encoded by FAA4 [YMR246W] or FAA1 [YOR317W]. PMID 22345606.
- CoA + ATP + palmitate ⇌ diphosphate + AMP + palmitoyl-CoA in the lipid particle. fatty-acid--CoA ligase (hexadecanoate), lipid particle (EC 6.2.1.3), encoded by FAA4 [YMR246W] or FAA1 [YOR317W]. PMID 22345606.
- CoA + ATP + palmitoleate ⇌ diphosphate + AMP + palmitoleoyl-CoA(4-) in the lipid particle. fatty-acid--CoA ligase (hexadecenoate), lipid particle (EC 6.2.1.3), encoded by FAA4 [YMR246W] or FAA1 [YOR317W]. PMID 22345606.
- CoA + ATP + stearate ⇌ diphosphate + AMP + stearoyl-CoA in the lipid particle. fatty-acid--CoA ligase (octadecanoate), lipid particle (EC 6.2.1.3), encoded by FAA4 [YMR246W] or FAA1 [YOR317W]. PMID 22345606.
- CoA + ATP + oleate ⇌ diphosphate + AMP + oleoyl-CoA in the lipid particle. fatty-acid--CoA ligase (octadecenoate), lipid particle (EC 6.2.1.3), encoded by FAA4 [YMR246W] or FAA1 [YOR317W]. PMID 22345606.
- ATP + CoA + (9Z,12Z)-octadecadienoate → AMP + diphosphate + trans-2,cis-9-octadecadienoyl-CoA in the cytoplasm. long-chain-fatty-acid---CoA ligase (EC 6.2.1.3), encoded by FAA1 [YOR317W] or FAA2 [YER015W] or FAA4 [YMR246W] or FAA3 [YIL009W]. metabolites observed in metabolomics data (PR #156)

Subsystem: Fatty acid biosynthesis